# Nucleotide metabolism - Acinetobacter sp. LoGeW2-3
KEGG pathway acig01232
Organism: Acinetobacter sp. LoGeW2-3 (Prokaryotes > Bacteria > other Gammaproteobacteria > Acinetobacter)
Genes are placed on KEGG's reference pathway by orthology. The organism may not use every step.
Only part of this genome's gene assignments is listed here.
Class: Pathway map

Reactions
dUMP => dTMP. dUMP + 5,10-Methylenetetrahydrofolate <=> Dihydrofolate + dTMP (R02101, EC 2.1.1.45). Catalysed by thymidylate synthase: thyA (BS636_03280).
dTMP => dTDP. ATP + dTMP <=> ADP + dTDP (R02094, EC 2.7.4.9). Catalysed by dTMP kinase: BS636_09955.
AMP <=> ADP. ATP + AMP <=> 2 ADP (R00127, EC 2.7.4.3). Catalysed by adenylate kinase: BS636_00560.
UTP => CTP. ATP + UTP + Ammonia <=> ADP + Orthophosphate + CTP (R00571, EC 6.3.4.2). Catalysed by CTP synthase: pyrG (BS636_12040).
UTP => CTP. ATP + UTP + L-Glutamine + H2O <=> ADP + Orthophosphate + CTP + L-Glutamate (R00573, EC 6.3.4.2). Catalysed by CTP synthase: pyrG.
Guanine => Xanthine. Guanine + H2O <=> Xanthine + Ammonia (R01676, EC 3.5.4.3). Catalysed by guanine deaminase: guaD (BS636_05385).
Hypoxanthine => IMP. IMP + Diphosphate <=> Hypoxanthine + 5-Phospho-alpha-D-ribose 1-diphosphate (R01132, EC 2.4.2.8). Catalysed by hypoxanthine phosphoribosyltransferase: hpt (BS636_05380).
Guanine => GMP. GMP + Diphosphate <=> Guanine + 5-Phospho-alpha-D-ribose 1-diphosphate (R01229, EC 2.4.2.8). Catalysed by hypoxanthine phosphoribosyltransferase: hpt.
Uracil => UMP. UMP + Diphosphate <=> Uracil + 5-Phospho-alpha-D-ribose 1-diphosphate (R00966, EC 2.4.2.9). Catalysed by uracil phosphoribosyltransferase: upp (BS636_08565).
dUMP => dUDP. ATP + dUMP <=> ADP + dUDP (R02098, EC 2.7.4.9). Catalysed by dTMP kinase: BS636_09955.
Xanthine => Xanthosine 5'-phosphate. Xanthosine 5'-phosphate + Diphosphate <=> Xanthine + 5-Phospho-alpha-D-ribose 1-diphosphate (R02142, EC 2.4.2.8). Catalysed by hypoxanthine phosphoribosyltransferase: hpt.
XTP => Xanthosine 5'-phosphate. XTP + H2O <=> Xanthosine 5'-phosphate + Diphosphate (R02720, EC 3.6.1.66). Catalysed by XTP/dITP diphosphohydrolase: rdgB (BS636_03240).
dITP => 2'-Deoxyinosine 5'-phosphate. dITP + H2O <=> 2'-Deoxyinosine 5'-phosphate + Diphosphate (R03531, EC 3.6.1.66). Catalysed by XTP/dITP diphosphohydrolase: rdgB.
dAMP <=> dADP. ATP + dAMP <=> ADP + dADP (R01547, EC 2.7.4.3). Catalysed by adenylate kinase: BS636_00560.

Modules complete in this genome
Adenine ribonucleotide biosynthesis, IMP => ADP,ATP (M00049)
Pyrimidine deoxyribonucleotide biosynthesis, UDP => dTTP (M00938)
